Listeria_monocytogenes_4a_L99 (opencobra/cobratoolbox): Transport, extracellular
Organism: Listeria monocytogenes
145 reactions and 155 genes.

- 1,2-Diacyl-sn-glycerol (dioctadecanoyl, n-C18:0) [extracellular space] → 1,2-Diacyl-sn-glycerol (dioctadecanoyl, n-C18:0) [cytosol]. 1,2 diacylglycerol transport (extracellular to cytoplasm, n-C18:0), no gene assigned.
- (S)-propane-1,2-diol [extracellular space] ⇌ (S)-propane-1,2-diol [cytosol]. S-Propane-1,2-diol facilitated transport, no gene assigned.
- acetaldehyde [extracellular space] ⇌ acetaldehyde [cytosol]. acetaldehyde reversible transport, no gene assigned.
- N-acetyl-D-glucosamine [extracellular space] + Phosphoenolpyruvate [cytosol] → N-acetyl-D-glucosamine 6-phosphate(2-) [cytosol] + pyruvate [cytosol]. N-Acetyl-D-glucosamine transport via PEP:Pyr PTS, encoded by 565047.3.peg.1030.
- (R)-Acetoin [extracellular space] ⇌ (R)-Acetoin [cytosol]. R acetoin diffusion, no gene assigned.
- acetate [extracellular space] ⇌ acetate [cytosol]. acetate transporter, no gene assigned.
- Water [cytosol] + ATP [cytosol] + Adenosylcobalamin [extracellular space] → proton [cytosol] + hydrogenphosphate [cytosol] + ADP [cytosol] + Adenosylcobalamin [cytosol]. Adenosylcobalamin transport via ABC system, encoded by 565047.3.peg.1091.
- Water [cytosol] + ATP [cytosol] + L-alanyl-L-aspartate [extracellular space] → proton [cytosol] + hydrogenphosphate [cytosol] + ADP [cytosol] + L-alanyl-L-aspartate [cytosol]. L-alanyl-L-aspartate transport via ABC system, encoded by 565047.3.peg.2285 or (565047.3.peg.2288 or 565047.3.peg.2120 or 565047.3.peg.160 or 565047.3.peg.173 or 565047.3.peg.2602) or 565047.3.peg.2284 or (565047.3.peg.2286 or 565047.3.peg.162 or 565047.3.peg.293).
- Water [cytosol] + ATP [cytosol] + L-alanyl-L-glutamine [extracellular space] → proton [cytosol] + hydrogenphosphate [cytosol] + ADP [cytosol] + L-alanyl-L-glutamine [cytosol]. L-alanyl-L-glutamine transport via ABC system, encoded by 565047.3.peg.2285 or (565047.3.peg.2288 or 565047.3.peg.2120 or 565047.3.peg.160 or 565047.3.peg.173 or 565047.3.peg.2602) or 565047.3.peg.2284 or (565047.3.peg.2286 or 565047.3.peg.162 or 565047.3.peg.293).
- Water [cytosol] + ATP [cytosol] + L-alanyl-L-glutamate [extracellular space] → proton [cytosol] + hydrogenphosphate [cytosol] + ADP [cytosol] + L-alanyl-L-glutamate [cytosol]. L-alanyl-L-glutamate transport via ABC system, encoded by 565047.3.peg.2285 or (565047.3.peg.2288 or 565047.3.peg.2120 or 565047.3.peg.160 or 565047.3.peg.173 or 565047.3.peg.2602) or 565047.3.peg.2284 or (565047.3.peg.2286 or 565047.3.peg.162 or 565047.3.peg.293).
- Water [cytosol] + ATP [cytosol] + L-alanylglycine [extracellular space] → proton [cytosol] + hydrogenphosphate [cytosol] + ADP [cytosol] + L-alanylglycine [cytosol]. L-alanylglycine transport via ABC system, encoded by 565047.3.peg.2285 or (565047.3.peg.2288 or 565047.3.peg.2120 or 565047.3.peg.160 or 565047.3.peg.173 or 565047.3.peg.2602) or 565047.3.peg.2284 or (565047.3.peg.2286 or 565047.3.peg.162 or 565047.3.peg.293).
- Water [cytosol] + ATP [cytosol] + L-alanyl-L-histidine [extracellular space] → proton [cytosol] + hydrogenphosphate [cytosol] + ADP [cytosol] + L-alanyl-L-histidine [cytosol]. L-alanyl-L-histidine transport via ABC system, encoded by 565047.3.peg.2285 or (565047.3.peg.2288 or 565047.3.peg.2120 or 565047.3.peg.160 or 565047.3.peg.173 or 565047.3.peg.2602) or 565047.3.peg.2284 or (565047.3.peg.2286 or 565047.3.peg.162 or 565047.3.peg.293).
- Water [cytosol] + ATP [cytosol] + L-alanyl-L-leucine [extracellular space] → proton [cytosol] + hydrogenphosphate [cytosol] + ADP [cytosol] + L-alanyl-L-leucine [cytosol]. L-alanyl-L-leucine transport via ABC system, encoded by 565047.3.peg.2285 or (565047.3.peg.2288 or 565047.3.peg.2120 or 565047.3.peg.160 or 565047.3.peg.173 or 565047.3.peg.2602) or 565047.3.peg.2284 or (565047.3.peg.2286 or 565047.3.peg.162 or 565047.3.peg.293).
- Water [cytosol] + ATP [cytosol] + L-alanyl-L-threonine [extracellular space] → proton [cytosol] + hydrogenphosphate [cytosol] + ADP [cytosol] + L-alanyl-L-threonine [cytosol]. L-alanyl-L-threonine transport via ABC system, encoded by 565047.3.peg.2285 or (565047.3.peg.2288 or 565047.3.peg.2120 or 565047.3.peg.160 or 565047.3.peg.173 or 565047.3.peg.2602) or 565047.3.peg.2284 or (565047.3.peg.2286 or 565047.3.peg.162 or 565047.3.peg.293).
- proton [extracellular space] + L-alanine [extracellular space] ⇌ proton [cytosol] + L-alanine [cytosol]. L-alanine reversible transport via proton symport, no gene assigned.
- proton [extracellular space] + Allantoin [extracellular space] ⇌ proton [cytosol] + Allantoin [cytosol]. Allatoin transport in via proton symport, encoded by 565047.3.peg.482.
- Phosphoenolpyruvate [cytosol] + Arbutin [extracellular space] → Arbutin 6-phosphate [cytosol] + pyruvate [cytosol]. arbutin transport via PEP:Pyr PTS, encoded by (565047.3.peg.1799 or 565047.3.peg.2784 or 565047.3.peg.27) and 565047.3.peg.1030 and 565047.3.peg.27 and 565047.3.peg.27.
- Water [cytosol] + ATP [cytosol] + L-arabinose [extracellular space] → proton [cytosol] + hydrogenphosphate [cytosol] + L-arabinose [cytosol] + ADP [cytosol]. L-arabinose transport via ABC system (EC 3.6.3.17), encoded by 565047.3.peg.303 or (565047.3.peg.2085 and (565047.3.peg.2084 or 565047.3.peg.880) and (565047.3.peg.881 or 565047.3.peg.2086)).
- proton [extracellular space] + L-argininium(1+) [extracellular space] ⇌ proton [cytosol] + L-argininium(1+) [cytosol]. L-arganine reversible transport via proton symport, no gene assigned.
- Water [cytosol] + ATP [cytosol] + Arsenobetaine [extracellular space] → proton [cytosol] + hydrogenphosphate [cytosol] + ADP [cytosol] + Arsenobetaine [cytosol]. arsenobetaine transport in via ABC system, encoded by (565047.3.peg.1044 or 565047.3.peg.1501) and 565047.3.peg.1042 and (565047.3.peg.1043 or 565047.3.peg.1501).
- proton [extracellular space] + Arsenobetaine [extracellular space] ⇌ proton [cytosol] + Arsenobetaine [cytosol]. arsenobetaine transport in via proton symport, encoded by 565047.3.peg.2180.
- proton [extracellular space] + L-asparagine [extracellular space] ⇌ proton [cytosol] + L-asparagine [cytosol]. L-asparagine reversible transport via proton symport, no gene assigned.
- arsenite [extracellular space] ⇌ arsenite [cytosol]. arsenite transport via diffusion, encoded by 565047.3.peg.1377.
- arsenate [extracellular space] ⇌ arsenate [cytosol]. Arsenate transport via permease, encoded by 565047.3.peg.1377.
- proton [extracellular space] + L-aspartate(1-) [extracellular space] ⇌ proton [cytosol] + L-aspartate(1-) [cytosol]. L-aspartate reversible transport via proton symport, no gene assigned.
- Water [cytosol] + ATP [cytosol] + Biotin [extracellular space] → proton [cytosol] + hydrogenphosphate [cytosol] + ADP [cytosol] + Biotin [cytosol]. Biotin transport via ABC system, encoded by 565047.3.peg.622.
- proton [extracellular space] + butyrate [extracellular space] → proton [cytosol] + butyrate [cytosol]. Butyrate transport via proton symport, no gene assigned.
- proton [cytosol] + calcium(2+) [extracellular space] → proton [extracellular space] + calcium(2+) [cytosol]. Calcium transport via proton antiport, irreversible, no gene assigned.
- Water [cytosol] + ATP [cytosol] + Cob(I)alamin [extracellular space] → proton [cytosol] + hydrogenphosphate [cytosol] + ADP [cytosol] + Cob(I)alamin [cytosol]. Cob(1)alamin transport via ABC system (EC 3.6.3.33), encoded by 565047.3.peg.1091.
- Water [cytosol] + ATP [cytosol] + Cob(II)alamin [extracellular space] → proton [cytosol] + hydrogenphosphate [cytosol] + ADP [cytosol] + Cob(II)alamin [cytosol]. Cob(II)alamin transport via ABC system, encoded by 565047.3.peg.1091.
- Water [cytosol] + ATP [cytosol] + Cadmium [cytosol] → proton [cytosol] + hydrogenphosphate [cytosol] + ADP [cytosol] + Cadmium [extracellular space]. cadmium transport out via ABC system (EC 3.6.3.3, 3.6.3.46), encoded by 565047.3.peg.661 or 565047.3.peg.1936.
- proton [extracellular space] + Cadmium [cytosol] + potassium [extracellular space] ⇌ proton [cytosol] + Cadmium [extracellular space] + potassium [cytosol]. cadmium transport out via antiport, reversible, encoded by 565047.3.peg.2609.
- potassium [extracellular space] ⇌ potassium [cytosol]. potassium transport via uniport reversible (facilitated diffusion), encoded by 565047.3.peg.1040.
- proton [extracellular space] + potassium [cytosol] → proton [cytosol] + potassium [extracellular space]. potassium proton antiporter irreversible, encoded by 565047.3.peg.1020 or 565047.3.peg.1051.
- Water [cytosol] + ATP [cytosol] + potassium [extracellular space] → hydrogenphosphate [cytosol] + ADP [cytosol] + proton [extracellular space] + potassium [cytosol]. H+/K+ gastric/non-gastric P-ATPase and ABC ATPase (EC 3.6.3.10, 3.6.3.12), encoded by 565047.3.peg.2781 or 565047.3.peg.2779 or 565047.3.peg.2780.
- proton [extracellular space] + potassium [extracellular space] + Zinc [cytosol] ⇌ proton [cytosol] + potassium [cytosol] + Zinc [extracellular space]. Zinc transport out via antiport, encoded by 565047.3.peg.2609.
- Water [cytosol] + ATP [cytosol] + Zinc [extracellular space] → proton [cytosol] + hydrogenphosphate [cytosol] + ADP [cytosol] + Zinc [cytosol]. zinc transport via ABC system (EC 3.6.3.5), encoded by (565047.3.peg.1525 or 565047.3.peg.175) and (565047.3.peg.174 or 565047.3.peg.1750) and (565047.3.peg.1524 or 565047.3.peg.176).
- Phosphoenolpyruvate [cytosol] + cellobiose [extracellular space] → pyruvate [cytosol] + 6-Phospho-beta-D-glucosyl-(1,4)-D-glucose [cytosol]. cellobiose transport via PEPPyr PTS, encoded by (565047.3.peg.326 or 565047.3.peg.393 or 565047.3.peg.2782 or 565047.3.peg.1800 or 565047.3.peg.941 or 565047.3.peg.2868 or 565047.3.peg.1110) or ((565047.3.peg.2869 or 565047.3.peg.942 or 565047.3.peg.34 or 565047.3.peg.2808 or 565047.3.peg.2890 or 565047.3.peg.2783 or 565047.3.peg.325 or 565047.3.peg.392 or 565047.3.peg.927) and (565047.3.peg.1799 or 565047.3.peg.328 or 565047.3.peg.2871 or 565047.3.peg.2887 or 565047.3.peg.943 or 565047.3.peg.2784 or 565047.3.peg.324)).
- Water [cytosol] + ATP [cytosol] + L-cysteinylglycine [extracellular space] → proton [cytosol] + hydrogenphosphate [cytosol] + ADP [cytosol] + L-cysteinylglycine [cytosol]. L-cysteinylglycine transport via ABC system, encoded by 565047.3.peg.2285 or (565047.3.peg.2288 or 565047.3.peg.2120 or 565047.3.peg.160 or 565047.3.peg.173 or 565047.3.peg.2602) or 565047.3.peg.2284 or (565047.3.peg.2286 or 565047.3.peg.162 or 565047.3.peg.293).
- Water [cytosol] + ATP [cytosol] + Choline [extracellular space] → proton [cytosol] + hydrogenphosphate [cytosol] + ADP [cytosol] + Choline [cytosol]. choline transport via ABC system, encoded by 565047.3.peg.1506 and (565047.3.peg.1507 or 565047.3.peg.1500) and 565047.3.peg.1504 and 565047.3.peg.1505.
- Water [cytosol] + ATP [cytosol] + Choline sulfate [extracellular space] → proton [cytosol] + hydrogenphosphate [cytosol] + ADP [cytosol] + Choline sulfate [cytosol]. Choline ABC transport, encoded by 565047.3.peg.1506 and (565047.3.peg.1507 or 565047.3.peg.1500) and 565047.3.peg.1504 and 565047.3.peg.1505.
- carbon dioxide [extracellular space] ⇌ carbon dioxide [cytosol]. CO2 transporter via diffusion, no gene assigned.
- Co2+ [cytosol] ⇌ Co2+ [extracellular space]. cobalt transport in/out via permease (no H+), encoded by 565047.3.peg.581 or 565047.3.peg.668 or 565047.3.peg.1081.
- Water [cytosol] + ATP [cytosol] + L-Carnitine [extracellular space] → proton [cytosol] + hydrogenphosphate [cytosol] + ADP [cytosol] + L-Carnitine [cytosol]. L-carnitine transport via ABC system, encoded by 565047.3.peg.1506 and (565047.3.peg.1507 or 565047.3.peg.1500) and 565047.3.peg.1504 and 565047.3.peg.1505.
- proton [extracellular space] + cytosine [extracellular space] → proton [cytosol] + cytosine [cytosol]. cytosine transport in via proton symport, encoded by 565047.3.peg.482.
- Water [cytosol] + ATP [cytosol] + crotonobetaine [extracellular space] → proton [cytosol] + hydrogenphosphate [cytosol] + ADP [cytosol] + crotonobetaine [cytosol]. Crotono-betaine ABC transport, encoded by (565047.3.peg.1044 or 565047.3.peg.1501) and 565047.3.peg.1042 and (565047.3.peg.1043 or 565047.3.peg.1501).
- proton [extracellular space] + L-cysteine [extracellular space] ⇌ proton [cytosol] + L-cysteine [cytosol]. L-cysteine reversible transport via proton symport, no gene assigned.
- proton [extracellular space] + D-alanine [extracellular space] ⇌ proton [cytosol] + D-alanine [cytosol]. D-alanine transport via proton symport, encoded by (565047.3.peg.803) or 565047.3.peg.803.
- laurate [extracellular space] ⇌ laurate [cytosol]. Fatty acid (dodecanoate) transport via facilitated irreversible diffusion, no gene assigned.
- Water [cytosol] + ATP [cytosol] + Dextrin [extracellular space] → proton [cytosol] + hydrogenphosphate [cytosol] + ADP [cytosol] + Dextrin [cytosol]. Dextrin uptake via ABC transporter, no gene assigned.
- proton [extracellular space] + D-serine [extracellular space] ⇌ proton [cytosol] + D-serine [cytosol]. d_Serine transport via proton symport, encoded by 565047.3.peg.803.
- proton [extracellular space] + etha [extracellular space] → proton [cytosol] + Ethanolamine [cytosol]. Ethanolamine transport in via proton symport, encoded by 565047.3.peg.1183.
- ethanol [extracellular space] ⇌ ethanol [cytosol]. ethanol reversible transport, no gene assigned.
- Water [cytosol] + ATP [cytosol] + Fe2+ [extracellular space] → proton [cytosol] + hydrogenphosphate [cytosol] + ADP [cytosol] + Fe2+ [cytosol]. iron (II) transport via ABC system, encoded by 565047.3.peg.2195.
- Water [cytosol] + ATP [cytosol] + Fe3+ [extracellular space] → proton [cytosol] + hydrogenphosphate [cytosol] + ADP [cytosol] + Fe3+ [cytosol]. iron (III) transport via ABC system (EC 3.6.3.30), no gene assigned.
- proton [extracellular space] + Folate [extracellular space] ⇌ proton [cytosol] + Folate [cytosol]. Folate transport via proton simport, no gene assigned.
- proton [extracellular space] + Formate [extracellular space] ⇌ proton [cytosol] + Formate [cytosol]. formate transport in via proton symport, encoded by 565047.3.peg.939 or 565047.3.peg.616.
- Phosphoenolpyruvate [cytosol] + D-Fructose [extracellular space] → pyruvate [cytosol] + D-Fructose 1-phosphate [cytosol]. D-fructose transport via PEP:Pyr PTS, encoded by 565047.3.peg.1030 and 565047.3.peg.2363 and (565047.3.peg.2363 or 565047.3.peg.2227 or 565047.3.peg.2832 or 565047.3.peg.444) and (565047.3.peg.2363 or 565047.3.peg.380 or 565047.3.peg.2228 or 565047.3.peg.443).
- Phosphoenolpyruvate [cytosol] + galactitol [extracellular space] → pyruvate [cytosol] + Galactitol 1-phosphate [cytosol]. Galactitol transport via PEP:Pyr PTS, encoded by (565047.3.peg.522 or 565047.3.peg.2184 or 565047.3.peg.2766) and 565047.3.peg.1030 and (565047.3.peg.2185 or 565047.3.peg.2767 or 565047.3.peg.521) and (565047.3.peg.2768 or 565047.3.peg.517 or 565047.3.peg.2186).
- Phosphoenolpyruvate [cytosol] + D-Glucosamine [extracellular space] → pyruvate [cytosol] + D-Glucosamine 6-phosphate [cytosol]. D-glucosamine transport via PEP:Pyr PTS, encoded by 565047.3.peg.1030.
- Water [cytosol] + ATP [cytosol] + gamma-butyrobetaine [extracellular space] → proton [cytosol] + hydrogenphosphate [cytosol] + ADP [cytosol] + gamma-butyrobetaine [cytosol]. gbbtn[c] ABC transport, encoded by (565047.3.peg.1044 or 565047.3.peg.1501) and 565047.3.peg.1042 and (565047.3.peg.1043 or 565047.3.peg.1501).
- Water [cytosol] + ATP [cytosol] + D-glucose [extracellular space] → proton [cytosol] + hydrogenphosphate [cytosol] + ADP [cytosol] + D-glucose [cytosol]. D-glucose transport via ABC system (EC 3.6.3.17), encoded by 565047.3.peg.303 or (565047.3.peg.2085 and (565047.3.peg.2084 or 565047.3.peg.880) and (565047.3.peg.881 or 565047.3.peg.2086)).
- Phosphoenolpyruvate [cytosol] + D-glucose [extracellular space] → D-Glucose 6-phosphate [cytosol] + pyruvate [cytosol]. D-glucose transport via PEP:Pyr PTS, encoded by (565047.3.peg.1030 and 565047.3.peg.1045) or (565047.3.peg.1045).
- proton [extracellular space] + L-glutamine [extracellular space] ⇌ proton [cytosol] + L-glutamine [cytosol]. L-glutamine reversible transport via proton symport, no gene assigned.
- L-glutamate(1-) [extracellular space] + 4-Aminobutanoate [cytosol] ⇌ L-glutamate(1-) [cytosol] + 4-Aminobutanoate [extracellular space]. 4-aminobutyrate/glutamate antiport, encoded by 565047.3.peg.2393.
- Water [cytosol] + ATP [cytosol] + Glycyl-L-asparagine [extracellular space] → proton [cytosol] + hydrogenphosphate [cytosol] + ADP [cytosol] + Glycyl-L-asparagine [cytosol]. Glycyl-L-asparagine transport via ABC system, encoded by 565047.3.peg.2285 or (565047.3.peg.2288 or 565047.3.peg.2120 or 565047.3.peg.160 or 565047.3.peg.173 or 565047.3.peg.2602) or 565047.3.peg.2284 or (565047.3.peg.2286 or 565047.3.peg.162 or 565047.3.peg.293).
- Water [cytosol] + ATP [cytosol] + Glycyl-L-aspartate [extracellular space] → proton [cytosol] + hydrogenphosphate [cytosol] + ADP [cytosol] + Glycyl-L-aspartate [cytosol]. Glycyl-L-aspartate transport via ABC system, encoded by 565047.3.peg.2285 or (565047.3.peg.2288 or 565047.3.peg.2120 or 565047.3.peg.160 or 565047.3.peg.173 or 565047.3.peg.2602) or 565047.3.peg.2284 or (565047.3.peg.2286 or 565047.3.peg.162 or 565047.3.peg.293).
- Water [cytosol] + ATP [cytosol] + glycine betaine [extracellular space] → proton [cytosol] + hydrogenphosphate [cytosol] + ADP [cytosol] + glycine betaine [cytosol]. Glycine betaine transport via ABC system, encoded by ((565047.3.peg.1044 or 565047.3.peg.1501) and 565047.3.peg.1042 and (565047.3.peg.1043 or 565047.3.peg.1501)) or 565047.3.peg.1042.
- proton [extracellular space] + glycine betaine [extracellular space] ⇌ proton [cytosol] + glycine betaine [cytosol]. Glycine betaine transport via proton symport, reversible, encoded by 565047.3.peg.2180.
- Water [cytosol] + ATP [cytosol] + Gly-Cys [extracellular space] → proton [cytosol] + hydrogenphosphate [cytosol] + ADP [cytosol] + Gly-Cys [cytosol]. Gly-Cys ABC transporter, encoded by 565047.3.peg.2285 or (565047.3.peg.2288 or 565047.3.peg.2120 or 565047.3.peg.160 or 565047.3.peg.173 or 565047.3.peg.2602) or 565047.3.peg.2284 or (565047.3.peg.2286 or 565047.3.peg.162 or 565047.3.peg.293).
- Glycerol [cytosol] ⇌ Glycerol [extracellular space]. glycerol transport via channel, encoded by 565047.3.peg.1617 or 565047.3.peg.1164.
- Water [cytosol] + ATP [cytosol] + Glycyl-L-glutamine [extracellular space] → proton [cytosol] + hydrogenphosphate [cytosol] + ADP [cytosol] + Glycyl-L-glutamine [cytosol]. Glycyl-L-glutamine transport via ABC system, encoded by 565047.3.peg.2285 or (565047.3.peg.2288 or 565047.3.peg.2120 or 565047.3.peg.160 or 565047.3.peg.173 or 565047.3.peg.2602) or 565047.3.peg.2284 or (565047.3.peg.2286 or 565047.3.peg.162 or 565047.3.peg.293).
- Water [cytosol] + ATP [cytosol] + Glycyl-L-glutamate [extracellular space] → proton [cytosol] + hydrogenphosphate [cytosol] + ADP [cytosol] + Glycyl-L-glutamate [cytosol]. Glycyl-L-glutamate transport via ABC system, encoded by 565047.3.peg.2285 or (565047.3.peg.2288 or 565047.3.peg.2120 or 565047.3.peg.160 or 565047.3.peg.173 or 565047.3.peg.2602) or 565047.3.peg.2284 or (565047.3.peg.2286 or 565047.3.peg.162 or 565047.3.peg.293).
- proton [extracellular space] + Glycylleucine [extracellular space] → proton [cytosol] + Glycylleucine [cytosol]. transport of Glycylleucine by the apical PEPT1 amino acid transporters across the brush border cells of the enterocytes of the intestine and renal cells, encoded by 565047.3.peg.2285 or (565047.3.peg.2288 or 565047.3.peg.2120 or 565047.3.peg.160 or 565047.3.peg.173 or 565047.3.peg.2602) or 565047.3.peg.2284 or (565047.3.peg.2286 or 565047.3.peg.162 or 565047.3.peg.293).
- Water [cytosol] + ATP [cytosol] + Glycyl-L-methionine [extracellular space] → proton [cytosol] + hydrogenphosphate [cytosol] + ADP [cytosol] + Glycyl-L-methionine [cytosol]. Glycyl-L-methionine transport via ABC system, encoded by 565047.3.peg.2285 or (565047.3.peg.2288 or 565047.3.peg.2120 or 565047.3.peg.160 or 565047.3.peg.173 or 565047.3.peg.2602) or 565047.3.peg.2284 or (565047.3.peg.2286 or 565047.3.peg.162 or 565047.3.peg.293).
- Water [cytosol] + ATP [cytosol] + Glycylphenylalanine [extracellular space] → proton [cytosol] + hydrogenphosphate [cytosol] + ADP [cytosol] + Glycylphenylalanine [cytosol]. Glycyl-L-phenylalanine transport via ABC system, encoded by 565047.3.peg.2285 or (565047.3.peg.2288 or 565047.3.peg.2120 or 565047.3.peg.160 or 565047.3.peg.173 or 565047.3.peg.2602) or 565047.3.peg.2284 or (565047.3.peg.2286 or 565047.3.peg.162 or 565047.3.peg.293).
- Water [cytosol] + ATP [cytosol] + Glycylproline [extracellular space] → proton [cytosol] + hydrogenphosphate [cytosol] + ADP [cytosol] + Glycylproline [cytosol]. Glycyl-L-proline transport via ABC system, encoded by 565047.3.peg.2285 or (565047.3.peg.2288 or 565047.3.peg.2120 or 565047.3.peg.160 or 565047.3.peg.173 or 565047.3.peg.2602) or 565047.3.peg.2284 or (565047.3.peg.2286 or 565047.3.peg.162 or 565047.3.peg.293).
- Water [cytosol] + ATP [cytosol] + Glycyl-L-tyrosine [extracellular space] → proton [cytosol] + hydrogenphosphate [cytosol] + ADP [cytosol] + Glycyl-L-tyrosine [cytosol]. Glycyl-L-tyrosine transport via ABC system, encoded by 565047.3.peg.2285 or (565047.3.peg.2288 or 565047.3.peg.2120 or 565047.3.peg.160 or 565047.3.peg.173 or 565047.3.peg.2602) or 565047.3.peg.2284 or (565047.3.peg.2286 or 565047.3.peg.162 or 565047.3.peg.293).
- proton [extracellular space] + Glycine [extracellular space] ⇌ proton [cytosol] + Glycine [cytosol]. glycine reversible transport via proton symport, encoded by 565047.3.peg.803.
- Water [extracellular space] ⇌ Water [cytosol]. H2O transport via diffusion, no gene assigned.
- Hexadecanoate (n-C16:0) [extracellular space] ⇌ Hexadecanoate (n-C16:0) [cytosol]. fatty acid transport via diffusion, no gene assigned.
- Water [cytosol] + ATP [cytosol] + Protoheme [extracellular space] → proton [cytosol] + hydrogenphosphate [cytosol] + ADP [cytosol] + Protoheme [cytosol]. Heme transport via ABC system (EC 3.6.3.41), no gene assigned.
- Water [cytosol] + ATP [cytosol] + Hg2+ [cytosol] → proton [cytosol] + hydrogenphosphate [cytosol] + ADP [cytosol] + Hg2+ [extracellular space]. Mercury (Hg+2) ABC transporter, encoded by 565047.3.peg.661 or 565047.3.peg.1936.
- proton [extracellular space] + L-histidine [extracellular space] ⇌ proton [cytosol] + L-histidine [cytosol]. L-histidine reversible transport via proton symport, no gene assigned.
- Hypoxanthine [extracellular space] ⇌ Hypoxanthine [cytosol]. Hypoxanthine transport, encoded by 565047.3.peg.2346.
- proton [extracellular space] + indole-3-acetate [extracellular space] ⇌ proton [cytosol] + indole-3-acetate [cytosol]. Indole-3-acetate transport in via proton symport reversible, no gene assigned.
- proton [extracellular space] + Isobutyrate, 2-Methylpropanoate [extracellular space] ⇌ proton [cytosol] + Isobutyrate, 2-Methylpropanoate [cytosol]. Isobutyrate transport via proton symport, no gene assigned.
- proton [extracellular space] + Isocaproate [extracellular space] ⇌ proton [cytosol] + Isocaproate [cytosol]. Isocaproate transport via proton symport, no gene assigned.
- proton [extracellular space] + Isovalerate, 3-Methylbutanoate [extracellular space] ⇌ proton [cytosol] + Isovalerate, 3-Methylbutanoate [cytosol]. Isovalerate transport via proton symport, no gene assigned.
- Water [cytosol] + ATP [cytosol] + Lactose [extracellular space] → proton [cytosol] + hydrogenphosphate [cytosol] + ADP [cytosol] + Lactose [cytosol]. lactose transport via ABC system (import), no gene assigned.
- proton [extracellular space] + L-leucine [extracellular space] ⇌ proton [cytosol] + L-leucine [cytosol]. L-leucine reversible transport via proton symport, no gene assigned.
- proton [extracellular space] + L-lysinium(1+) [extracellular space] ⇌ proton [cytosol] + L-lysinium(1+) [cytosol]. L-lysine reversible transport via proton symport, encoded by 565047.3.peg.814.
- proton [extracellular space] + (S)-lactate [extracellular space] ⇌ proton [cytosol] + (S)-lactate [cytosol]. L-lactate reversible transport via proton symport, no gene assigned.
- Water [cytosol] + ATP [cytosol] + Maltohexaose [extracellular space] → proton [cytosol] + hydrogenphosphate [cytosol] + ADP [cytosol] + Maltohexaose [cytosol]. maltohexaose transport via ABC system, encoded by (565047.3.peg.2216 or 565047.3.peg.279) or (565047.3.peg.2215 or 565047.3.peg.280) or (565047.3.peg.2214 or 565047.3.peg.281).
- Water [cytosol] + ATP [cytosol] + maltotriose [extracellular space] → proton [cytosol] + hydrogenphosphate [cytosol] + ADP [cytosol] + maltotriose [cytosol]. Maltotriose transport via ABC system (EC 3.6.3), encoded by (565047.3.peg.2215 or 565047.3.peg.280) and (565047.3.peg.2216 or 565047.3.peg.279) and (565047.3.peg.2214 or 565047.3.peg.281).
- Water [cytosol] + ATP [cytosol] + Maltose [extracellular space] → proton [cytosol] + hydrogenphosphate [cytosol] + ADP [cytosol] + Maltose [cytosol]. maltose transport via ABC system (EC 3.6.3.19), encoded by ((565047.3.peg.2215 or 565047.3.peg.280) and (565047.3.peg.2216 or 565047.3.peg.279) and (565047.3.peg.2214 or 565047.3.peg.281)) or 565047.3.peg.303 or (565047.3.peg.2085 and (565047.3.peg.2084 or 565047.3.peg.880) and (565047.3.peg.881 or 565047.3.peg.2086)).
- Phosphoenolpyruvate [cytosol] + Maltose [extracellular space] → pyruvate [cytosol] + Maltose 6-phosphate [cytosol]. maltose transport via PEP:Pyr PTS, encoded by 565047.3.peg.1030.
- Phosphoenolpyruvate [cytosol] + D-Mannose [extracellular space] → pyruvate [cytosol] + D-Mannose 6-phosphate [cytosol]. D-mannose transport via PEP:Pyr PTS, encoded by (565047.3.peg.132 or 565047.3.peg.2077 or 565047.3.peg.24 or 565047.3.peg.796) or ((565047.3.peg.22 or 565047.3.peg.130 or 565047.3.peg.798 or 565047.3.peg.799 or 565047.3.peg.2079 or 565047.3.peg.2074) and 565047.3.peg.1030 and (565047.3.peg.2078 or 565047.3.peg.23 or 565047.3.peg.131 or 565047.3.peg.797) and (565047.3.peg.22 or 565047.3.peg.130 or 565047.3.peg.799 or 565047.3.peg.2074)).
- Water [cytosol] + ATP [cytosol] + L-methionyl-L-alanine [extracellular space] → proton [cytosol] + hydrogenphosphate [cytosol] + ADP [cytosol] + L-methionyl-L-alanine [cytosol]. L-methionyl-L-alanine transport via ABC system, encoded by 565047.3.peg.2285 or (565047.3.peg.2288 or 565047.3.peg.2120 or 565047.3.peg.160 or 565047.3.peg.173 or 565047.3.peg.2602) or 565047.3.peg.2284 or (565047.3.peg.2286 or 565047.3.peg.162 or 565047.3.peg.293).
- Water [cytosol] + ATP [cytosol] + D-Methionine [extracellular space] → proton [cytosol] + hydrogenphosphate [cytosol] + ADP [cytosol] + D-Methionine [cytosol]. D-methionine transport via ABC system, encoded by (565047.3.peg.2448 or 565047.3.peg.313) and (565047.3.peg.2449 or 565047.3.peg.311).
- Water [cytosol] + ATP [cytosol] + L-Methionine Sulfoxide [extracellular space] → proton [cytosol] + hydrogenphosphate [cytosol] + ADP [cytosol] + L-Methionine Sulfoxide [cytosol]. L-methionine S-oxide transport via ABC system, encoded by (565047.3.peg.2448 or 565047.3.peg.313) and (565047.3.peg.2449 or 565047.3.peg.311).
- Reduced thioredoxin + L-Methionine Sulfoxide ⇌ Water + Oxidized thioredoxin + L-methionine in the cytosol. L-methionine-S-oxide reductase, reversible, encoded by 565047.3.peg.1943.
- Water [cytosol] + ATP [cytosol] + L-methionine-R-sulfoxide [extracellular space] → proton [cytosol] + hydrogenphosphate [cytosol] + ADP [cytosol] + L-methionine-R-sulfoxide [cytosol]. L-methionine R-oxide transport via ABC system, encoded by (565047.3.peg.2448 or 565047.3.peg.313) and (565047.3.peg.2449 or 565047.3.peg.311).
- Water [cytosol] + ATP [cytosol] + L-methionine [extracellular space] → proton [cytosol] + hydrogenphosphate [cytosol] + ADP [cytosol] + L-methionine [cytosol]. L-methionine transport via ABC system, encoded by (565047.3.peg.2448 or 565047.3.peg.313) and (565047.3.peg.2449 or 565047.3.peg.311).
- Phosphoenolpyruvate [cytosol] + D-Mannitol [extracellular space] → pyruvate [cytosol] + D-Mannitol 1-phosphate [cytosol]. mannitol transport via PEP:Pyr PTS, encoded by 565047.3.peg.2901 and 565047.3.peg.1030 and 565047.3.peg.2903 and 565047.3.peg.2903.
- Water [cytosol] + ATP [cytosol] + Mn2+ [extracellular space] → proton [cytosol] + hydrogenphosphate [cytosol] + ADP [cytosol] + Mn2+ [cytosol]. manganese transport via ABC system (EC 3.6.3.35), encoded by 565047.3.peg.1932 and 565047.3.peg.1930 and 565047.3.peg.1931.
- proton [extracellular space] + Mn2+ [extracellular space] → proton [cytosol] + Mn2+ [cytosol]. manganese transport in via proton symport, encoded by 565047.3.peg.1503.
- proton [cytosol] + Nicotinate [cytosol] ⇌ proton [extracellular space] + Nicotinate [extracellular space]. Nicotinic acid transport by proton symport reversible, no gene assigned.
- proton [extracellular space] + Sodium [cytosol] ⇌ proton [cytosol] + Sodium [extracellular space]. sodium proton antiporter (H:NA is 1:1), encoded by ((565047.3.peg.818 or 565047.3.peg.2381)) or (565047.3.peg.818 or 565047.3.peg.2381).
- Ammonium [extracellular space] ⇌ Ammonium [cytosol]. NH4tb, encoded by 565047.3.peg.1594.
- proton [extracellular space] + Nitrite [extracellular space] ⇌ proton [cytosol] + Nitrite [cytosol]. nitrite transport in via proton symport, reversible, encoded by 565047.3.peg.616.
- O2 [extracellular space] ⇌ O2 [cytosol]. o2 transport (diffusion), no gene assigned.
- octadecanoate (n-C18:0) [extracellular space] ⇌ octadecanoate (n-C18:0) [cytosol]. fatty acid transport via diffusion, no gene assigned.
- Water [cytosol] + ATP [cytosol] + Lead [cytosol] → proton [cytosol] + hydrogenphosphate [cytosol] + ADP [cytosol] + Lead [extracellular space]. Lead (Pb+2) ABC transporter, encoded by 565047.3.peg.661 or 565047.3.peg.1936.
- proton [extracellular space] + L-phenylalanine [extracellular space] ⇌ proton [cytosol] + L-phenylalanine [cytosol]. L-phenylalanine reversible transport via proton symport, no gene assigned.
- Water [cytosol] + ATP [cytosol] + hydrogenphosphate [extracellular space] → proton [cytosol] + 2 hydrogenphosphate [cytosol] + ADP [cytosol]. phosphate transport via ABC system (EC 3.6.3.27), encoded by (565047.3.peg.2529 or 565047.3.peg.2528) and 565047.3.peg.2531 and 565047.3.peg.2530 and 565047.3.peg.2532.
- proton [extracellular space] + hydrogenphosphate [extracellular space] ⇌ proton [cytosol] + hydrogenphosphate [cytosol]. PIt6b, encoded by 565047.3.peg.425 or 565047.3.peg.2341.
- 3 Sodium [extracellular space] + hydrogenphosphate [extracellular space] → hydrogenphosphate [cytosol] + 3 Sodium [cytosol]. PIt7ir, encoded by 565047.3.peg.847.
- proton [cytosol] + Diphosphate [cytosol] → proton [extracellular space] + Diphosphate [extracellular space]. Diphosphate export via proton symport, encoded by 565047.3.peg.425 or 565047.3.peg.2341.
- proton [extracellular space] + L-proline [extracellular space] ⇌ proton [cytosol] + L-proline [cytosol]. L-proline reversible transport via proton symport, no gene assigned.
- Water [cytosol] + ATP [cytosol] + Putrescine [extracellular space] → proton [cytosol] + hydrogenphosphate [cytosol] + ADP [cytosol] + Putrescine [cytosol]. Putrescine-ABC transport (EC 3.6.3.31), encoded by 565047.3.peg.822 and 565047.3.peg.824 and 565047.3.peg.823 and 565047.3.peg.825.
- Water [cytosol] + ATP [cytosol] + Ubiquinone-8 [extracellular space] → proton [cytosol] + hydrogenphosphate [cytosol] + ADP [cytosol] + Ubiquinone-8 [cytosol]. Ubiquinone-8 uptake via ABC transporter, no gene assigned.
- proton [extracellular space] + Riboflavin [extracellular space] ⇌ proton [cytosol] + Riboflavin [cytosol]. riboflavin transport in via proton symport reversible, encoded by 565047.3.peg.2028.
- proton [extracellular space] + 2 L-Rhamnose [extracellular space] ⇌ proton [cytosol] + 2 L-Rhamnose [cytosol]. L-rhamnose transport via proton symport (2 per proton), no gene assigned.
- Phosphoenolpyruvate [cytosol] + Salicin [extracellular space] → Salicin 6-phosphate [cytosol] + pyruvate [cytosol]. salicin transport via PEP:Pyr PTS, encoded by (565047.3.peg.1799 or 565047.3.peg.2784 or 565047.3.peg.27) and 565047.3.peg.1030 and 565047.3.peg.27 and 565047.3.peg.27.
- Phosphoenolpyruvate [cytosol] + D-glucitol [extracellular space] → pyruvate [cytosol] + D-Sorbitol 6-phosphate [cytosol]. D sorbitol transport via PEPPyr PTS, encoded by 565047.3.peg.1030 and 565047.3.peg.564 and 565047.3.peg.565 and 565047.3.peg.566.
- proton [extracellular space] + L-serine [extracellular space] ⇌ proton [cytosol] + L-serine [cytosol]. L-serine reversible transport via proton symport, encoded by 565047.3.peg.803.
- proton [extracellular space] + sulfate [extracellular space] ⇌ proton [cytosol] + sulfate [cytosol]. sulfate transport in via proton symport, encoded by 565047.3.peg.546 or 565047.3.peg.920.
- Water [cytosol] + ATP [cytosol] + Spermidine [extracellular space] → proton [cytosol] + hydrogenphosphate [cytosol] + ADP [cytosol] + Spermidine [cytosol]. spermidine transport via ABC system (EC 3.6.3.31), encoded by 565047.3.peg.822 and 565047.3.peg.824 and 565047.3.peg.823 and 565047.3.peg.825.
- proton [extracellular space] + Succinate [extracellular space] ⇌ proton [cytosol] + Succinate [cytosol]. succinate transport via proton symport, no gene assigned.
- Phosphoenolpyruvate [cytosol] + Sucrose [extracellular space] → pyruvate [cytosol] + Sucrose 6-phosphate [cytosol]. sucrose transport via PEP:Pyr PTS, encoded by 565047.3.peg.1030.
- proton [cytosol] + Thiamin [extracellular space] ⇌ proton [extracellular space] + Thiamin [cytosol]. Thiamine transport in via proton  antiport, encoded by 565047.3.peg.482.
- proton [extracellular space] + L-threonine [extracellular space] ⇌ proton [cytosol] + L-threonine [cytosol]. L-threonine reversible transport via proton symport, no gene assigned.
- Phosphoenolpyruvate [cytosol] + Trehalose [extracellular space] → pyruvate [cytosol] + alpha,alpha-Trehalose 6-phosphate [cytosol]. trehalose transport via PEP:Pyr PTS (EC 2.7.1.69), encoded by 565047.3.peg.1329 and 565047.3.peg.1030 and 565047.3.peg.1329.
- tetradecanoate (n-C14:0) [extracellular space] ⇌ tetradecanoate (n-C14:0) [cytosol]. tetradecanoate (transport), no gene assigned.
- proton [extracellular space] + L-tyrosine [extracellular space] ⇌ proton [cytosol] + L-tyrosine [cytosol]. L-tyrosine reversible transport via proton symport, no gene assigned.
- proton [extracellular space] + uracil [extracellular space] → proton [cytosol] + uracil [cytosol]. uracil transport in via proton symport, encoded by 565047.3.peg.1921 or 565047.3.peg.482.
- Urea [extracellular space] ⇌ Urea [cytosol]. Urea transport via facilitate diffusion, no gene assigned.
- proton [extracellular space] + L-valine [extracellular space] ⇌ proton [cytosol] + L-valine [cytosol]. L-valine reversible transport via proton symport, no gene assigned.
- proton [extracellular space] + Xanthine [extracellular space] → proton [cytosol] + Xanthine [cytosol]. xanthine transport in via proton symport, encoded by 565047.3.peg.1966.
- Chloride [extracellular space] ⇌ Chloride [cytosol]. Major Facilitator(MFS) TCDB:2.A.1.14.6, no gene assigned.
- Water [cytosol] + ATP [cytosol] + Cu2+ [extracellular space] → proton [cytosol] + hydrogenphosphate [cytosol] + ADP [cytosol] + Cu2+ [cytosol]. Copper transport via ABC system (EC 3.6.3.4), encoded by 565047.3.peg.661 or 565047.3.peg.1936.
- Water [cytosol] + ATP [cytosol] + Cu2+ [cytosol] → proton [cytosol] + hydrogenphosphate [cytosol] + ADP [cytosol] + Cu2+ [extracellular space]. Copper export via ATPase (EC 3.6.3, 3.6.3.4), encoded by 565047.3.peg.661 or 565047.3.peg.1936.
- Water [cytosol] + ATP [cytosol] + magnesium [extracellular space] → proton [cytosol] + hydrogenphosphate [cytosol] + ADP [cytosol] + magnesium [cytosol]. magnesium transport via ABC system (EC 3.6.3.2), no gene assigned.
- magnesium [cytosol] ⇌ magnesium [extracellular space]. magnesium transport in/out via permease (no H+), encoded by 565047.3.peg.581 or 565047.3.peg.668 or 565047.3.peg.1081.

Genes: 565047.3.peg.1030, 565047.3.peg.1091, 565047.3.peg.2285, 565047.3.peg.2288, 565047.3.peg.2120, 565047.3.peg.160, 565047.3.peg.173, 565047.3.peg.2602, 565047.3.peg.2284, 565047.3.peg.2286, 565047.3.peg.162, 565047.3.peg.293, 565047.3.peg.482, 565047.3.peg.1799, 565047.3.peg.2784, 565047.3.peg.27, 565047.3.peg.303, 565047.3.peg.2085, 565047.3.peg.2084, 565047.3.peg.880, 565047.3.peg.881, 565047.3.peg.2086, 565047.3.peg.1044, 565047.3.peg.1501, 565047.3.peg.1042, 565047.3.peg.1043, 565047.3.peg.2180, 565047.3.peg.1377, 565047.3.peg.622, 565047.3.peg.661, 565047.3.peg.1936, 565047.3.peg.2609, 565047.3.peg.326, 565047.3.peg.393, 565047.3.peg.2782, 565047.3.peg.1800, 565047.3.peg.941, 565047.3.peg.2868, 565047.3.peg.1110, 565047.3.peg.2869, 565047.3.peg.942, 565047.3.peg.34, 565047.3.peg.2808, 565047.3.peg.2890, 565047.3.peg.2783, 565047.3.peg.325, 565047.3.peg.392, 565047.3.peg.927, 565047.3.peg.328, 565047.3.peg.2871, 565047.3.peg.2887, 565047.3.peg.943, 565047.3.peg.324, 565047.3.peg.1506, 565047.3.peg.1507, 565047.3.peg.1500, 565047.3.peg.1504, 565047.3.peg.1505, 565047.3.peg.581, 565047.3.peg.668, 565047.3.peg.1081, 565047.3.peg.803, 565047.3.peg.1183, 565047.3.peg.2195, 565047.3.peg.939, 565047.3.peg.616, 565047.3.peg.2363, 565047.3.peg.2227, 565047.3.peg.2832, 565047.3.peg.444, 565047.3.peg.380, 565047.3.peg.2228, 565047.3.peg.443, 565047.3.peg.522, 565047.3.peg.2184, 565047.3.peg.2766, 565047.3.peg.2185, 565047.3.peg.2767, 565047.3.peg.521, 565047.3.peg.2768, 565047.3.peg.517, 565047.3.peg.2186, 565047.3.peg.1045, 565047.3.peg.2393, 565047.3.peg.1617, 565047.3.peg.1164, 565047.3.peg.2781, 565047.3.peg.2779, 565047.3.peg.2780, 565047.3.peg.2346, 565047.3.peg.1040, 565047.3.peg.1020, 565047.3.peg.1051, 565047.3.peg.814, 565047.3.peg.2216, 565047.3.peg.279, 565047.3.peg.2215, 565047.3.peg.280, 565047.3.peg.2214, 565047.3.peg.281, 565047.3.peg.132, 565047.3.peg.2077, 565047.3.peg.24, 565047.3.peg.796, 565047.3.peg.22, 565047.3.peg.130, 565047.3.peg.798, 565047.3.peg.799, 565047.3.peg.2079, 565047.3.peg.2074, 565047.3.peg.2078, 565047.3.peg.23, 565047.3.peg.131, 565047.3.peg.797, 565047.3.peg.2448, 565047.3.peg.313, 565047.3.peg.2449, 565047.3.peg.311, 565047.3.peg.1943, 565047.3.peg.2901, 565047.3.peg.2903, 565047.3.peg.1932, 565047.3.peg.1930, 565047.3.peg.1931, 565047.3.peg.1503, 565047.3.peg.818, 565047.3.peg.2381, 565047.3.peg.1594, 565047.3.peg.2529, 565047.3.peg.2528, 565047.3.peg.2531, 565047.3.peg.2530, 565047.3.peg.2532, 565047.3.peg.425, 565047.3.peg.2341, 565047.3.peg.847, 565047.3.peg.822, 565047.3.peg.824, 565047.3.peg.823, 565047.3.peg.825, 565047.3.peg.2028, 565047.3.peg.564, 565047.3.peg.565, 565047.3.peg.566, 565047.3.peg.546, 565047.3.peg.920, 565047.3.peg.1329, 565047.3.peg.1921, 565047.3.peg.1966, 565047.3.peg.1525, 565047.3.peg.175, 565047.3.peg.174, 565047.3.peg.1750, 565047.3.peg.1524, 565047.3.peg.176